Pathway: Aminoacyl-tRNA biosynthesis - Salmonella enterica subsp. enterica serovar Gallinarum/pullorum RKS5078
KEGG pathway sel00970
Organism: Salmonella enterica subsp. enterica serovar Gallinarum/pullorum RKS5078 (Prokaryotes > Bacteria > Enterobacteria > Salmonella)
Derived from the reference map by orthology, which does not show that the pathway is active here.
Class: Genetic Information Processing > Translation

[Reactions]
L-Tyrosine => L-Tyrosyl-tRNA(Tyr). ATP + L-Tyrosine + tRNA(Tyr) <=> AMP + Diphosphate + L-Tyrosyl-tRNA(Tyr) (R02918, EC 6.1.1.1). Catalysed by tyrosyl-tRNA synthetase: tyrS (SPUL_1264).
L-Alanine => L-Alanyl-tRNA. ATP + L-Alanine + tRNA(Ala) <=> AMP + Diphosphate + L-Alanyl-tRNA (R03038, EC 6.1.1.7). Catalysed by alanyl-tRNA synthetase: alaS (SPUL_2821).
L-Arginine => L-Arginyl-tRNA(Arg). ATP + L-Arginine + tRNA(Arg) <=> AMP + Diphosphate + L-Arginyl-tRNA(Arg) (R03646, EC 6.1.1.19). Catalysed by arginyl-tRNA synthetase: argS (SPUL_1794).
L-Asparagine => L-Asparaginyl-tRNA(Asn). ATP + L-Asparagine + tRNA(Asn) <=> AMP + Diphosphate + L-Asparaginyl-tRNA(Asn) (R03648, EC 6.1.1.22). Catalysed by asparaginyl-tRNA synthetase: asnS (SPUL_2005).
L-Cysteine => L-Cysteinyl-tRNA(Cys). ATP + L-Cysteine + tRNA(Cys) <=> AMP + Diphosphate + L-Cysteinyl-tRNA(Cys) (R03650, EC 6.1.1.16). Catalysed by cysteinyl-tRNA synthetase: cysS (SPUL_2422).
L-Glutamine => Glutaminyl-tRNA. ATP + L-Glutamine + tRNA(Gln) <=> AMP + Diphosphate + Glutaminyl-tRNA (R03652, EC 6.1.1.18). Catalysed by glutaminyl-tRNA synthetase: glnS (SPUL_2279).
Glycine => Glycyl-tRNA(Gly). ATP + Glycine + tRNA(Gly) <=> AMP + Diphosphate + Glycyl-tRNA(Gly) (R03654, EC 6.1.1.14). Catalysed by glycyl-tRNA synthetase alpha chain: glyQ (SPUL_3911); glycyl-tRNA synthetase beta chain: glyS (SPUL_3912).
L-Histidine => L-Histidyl-tRNA(His). ATP + L-Histidine + tRNA(His) <=> AMP + Diphosphate + L-Histidyl-tRNA(His) (R03655, EC 6.1.1.21). Catalysed by histidyl-tRNA synthetase: hisS (SPUL_0357).
L-Isoleucine => L-Isoleucyl-tRNA(Ile). ATP + L-Isoleucine + tRNA(Ile) <=> AMP + Diphosphate + L-Isoleucyl-tRNA(Ile) (R03656, EC 6.1.1.5). Catalysed by isoleucyl-tRNA synthetase: ileS (SPUL_0049).
L-Leucine => L-Leucyl-tRNA. ATP + L-Leucine + tRNA(Leu) <=> AMP + Diphosphate + L-Leucyl-tRNA (R03657, EC 6.1.1.4). Catalysed by leucyl-tRNA synthetase: leuS (SPUL_2312).
L-Lysine => L-Lysyl-tRNA. ATP + L-Lysine + tRNA(Lys) <=> AMP + Diphosphate + L-Lysyl-tRNA (R03658, EC 6.1.1.6). Catalysed by lysyl-tRNA synthetase, class II: lysS (SPUL_3039).
L-Methionine => L-Methionyl-tRNA. ATP + L-Methionine + tRNA(Met) <=> AMP + Diphosphate + L-Methionyl-tRNA (R03659, EC 6.1.1.10). Catalysed by methionyl-tRNA synthetase: metG (SPUL_0736).
L-Methionyl-tRNA + 10-Formyltetrahydrofolate <=> Tetrahydrofolate + N-Formylmethionyl-tRNA (R03940, EC 2.1.2.9). Catalysed by methionyl-tRNA formyltransferase: fmt (SPUL_4174).
L-Phenylalanine => L-Phenylalanyl-tRNA(Phe). ATP + L-Phenylalanine + tRNA(Phe) <=> AMP + Diphosphate + L-Phenylalanyl-tRNA(Phe) (R03660, EC 6.1.1.20). Catalysed by phenylalanyl-tRNA synthetase alpha chain: pheS (SPUL_1153); phenylalanyl-tRNA synthetase beta chain: pheT (SPUL_1154).
L-Proline => L-Prolyl-tRNA(Pro). ATP + L-Proline + tRNA(Pro) <=> AMP + Diphosphate + L-Prolyl-tRNA(Pro) (R03661, EC 6.1.1.15). Catalysed by prolyl-tRNA synthetase: proS (SPUL_0262).
L-Serine => L-Seryl-tRNA(Ser). ATP + L-Serine + tRNA(Ser) <=> AMP + Diphosphate + L-Seryl-tRNA(Ser) (R03662, EC 6.1.1.11). Catalysed by seryl-tRNA synthetase: serS (SPUL_2044).
L-Threonine => L-Threonyl-tRNA(Thr). ATP + L-Threonine + tRNA(Thr) <=> AMP + Diphosphate + L-Threonyl-tRNA(Thr) (R03663, EC 6.1.1.3). Catalysed by threonyl-tRNA synthetase: thrS (SPUL_1149).
L-Tryptophan => L-Tryptophanyl-tRNA(Trp). ATP + L-Tryptophan + tRNA(Trp) <=> AMP + Diphosphate + L-Tryptophanyl-tRNA(Trp) (R03664, EC 6.1.1.2). Catalysed by tryptophanyl-tRNA synthetase: trpS (SPUL_4100), trpS2 (SPUL_4495).
L-Valine => L-Valyl-tRNA(Val). ATP + L-Valine + tRNA(Val) <=> AMP + Diphosphate + L-Valyl-tRNA(Val) (R03665, EC 6.1.1.9). Catalysed by valyl-tRNA synthetase: valS (SPUL_4452).
L-Aspartate => L-Aspartyl-tRNA(Asp). tRNA(Asp) + L-Aspartate + ATP <=> L-Aspartyl-tRNA(Asp) + Diphosphate + AMP (R05577, EC 6.1.1.12). Catalysed by aspartyl-tRNA synthetase: aspS (SPUL_1785).
L-Glutamate => L-Glutamyl-tRNA(Glu). tRNA(Glu) + L-Glutamate + ATP <=> L-Glutamyl-tRNA(Glu) + Diphosphate + AMP (R05578, EC 6.1.1.17). Catalysed by glutamyl-tRNA synthetase: gltX (SPUL_0464).
L-Serine => L-Seryl-tRNA(Sec). ATP + L-Serine + tRNA(Sec) <=> AMP + Diphosphate + L-Seryl-tRNA(Sec) (R08218, EC 6.1.1.11). Catalysed by seryl-tRNA synthetase: serS.
L-Seryl-tRNA(Sec) => L-Selenocysteinyl-tRNA(Sec). L-Seryl-tRNA(Sec) + Selenophosphoric acid <=> L-Selenocysteinyl-tRNA(Sec) + Orthophosphate (R08219, EC 2.9.1.1). Catalysed by L-seryl-tRNA(Ser) seleniumtransferase: selA (SPUL_3882), SPUL_4419.

[Other genes on the map]
SPUL_t009: tRNA-Asn [K14220]
SPUL_t021: tRNA Cys [K14222]
SPUL_t030: tRNA-Gln [K14223]
SPUL_t031: tRNA-OTHER [K14223]
SPUL_t061: tRNA-Glu [K14224]
SPUL_t062: tRNA-Glu [K14224]
SPUL_t057: tRNA His [K14226]
SPUL_t027: tRNA-Leu [K14228]
SPUL_t071: tRNA-Leu [K14228]
SPUL_t044: tRNA-Phe [K14231]
SPUL_t023: tRNA-Ser [K14233]
SPUL_t059: tRNA Trp [K14235]
SPUL_t063: tRNA Sec [K14238]
